One subsystem of AGORA2 Staphylococcus aureus M1078, a genome-scale metabolic model of Staphylococcus aureus M1078, version 2.01: 6 reactions and 6 genes.

1. D-Fructose 1-Phosphate D-Glyceraldehyde-3-Phosphate-Lyase, EC 4.1.2.13
   D-Fructose 1-phosphate <-> Dihydroxyacetone phosphate + D-Glyceraldehyde  (cytosol)
   Genes: I892_RS11965

2. Hexokinase (D-Mannose:ATP), EC 2.7.1.1, 2.7.1.7
   ATP + D-Mannose -> ADP + proton + D-Mannose 6-phosphate  (cytosol)

3. Mannose-6-Phosphate Isomerase, EC 5.3.1.8
   D-Mannose 6-phosphate <-> D-Fructose 6-phosphate  (cytosol)
   Genes: I892_RS14505 or I892_RS12055

4. mannitol-1-phosphate 5-dehydrogenase, EC 1.1.1.17
   D-Mannitol 1-phosphate + Nicotinamide adenine dinucleotide <-> D-Fructose 6-phosphate + proton + Nicotinamide adenine dinucleotide - reduced  (cytosol)
   Genes: I892_RS12110

5. Phosphomannomutase, EC 5.4.2.8
   D-Mannose 1-phosphate <-> D-Mannose 6-phosphate  (cytosol)
   Genes: I892_RS13755

6. Hexokinase (D-Fructose:ATP), EC 2.7.1.1, 2.7.1.4
   ATP + D-Fructose -> ADP + D-Fructose 6-phosphate + proton  (cytosol)
   Genes: I892_RS11510

Subsystem: Fructose and mannose metabolism